A KEGG organism pathway
Organism: Cronobacter sakazakii ATCC BAA-894 (Prokaryotes > Bacteria > Enterobacteria > Cronobacter)
Projected from a reference pathway through KEGG orthologs, so not all of it need apply to this organism.

Reaction sequence 1:
(1) D-Glucuronate <=> D-Fructuronate (R01482, EC 5.3.1.12). Catalysed by glucuronate isomerase: ESA_03503.
(2) D-Fructuronate <=> D-Mannonate. D-Mannonate + NAD+ <=> D-Fructuronate + NADH + H+ (R02454, EC 1.1.1.57). Catalysed by fructuronate reductase: ESA_01754.
(3) D-Mannonate <=> 2-Dehydro-3-deoxy-D-gluconate. D-Mannonate <=> 2-Dehydro-3-deoxy-D-gluconate + H2O (R05606, EC 4.2.1.8). Catalysed by mannonate dehydratase: ESA_01068; mannonate dehydratase: ESA_01752, ESA_pESA3p05473.
(4) 2-Dehydro-3-deoxy-D-gluconate <=> 2-Dehydro-3-deoxy-6-phospho-D-gluconate. ATP + 2-Dehydro-3-deoxy-D-gluconate <=> ADP + 2-Dehydro-3-deoxy-6-phospho-D-gluconate (R01541, EC 2.7.1.45). Catalysed by 2-dehydro-3-deoxygluconokinase: ESA_04177, ESA_04211.
(5) 2-Dehydro-3-deoxy-6-phospho-D-gluconate <=> Pyruvate + D-Glyceraldehyde 3-phosphate. 2-Dehydro-3-deoxy-6-phospho-D-gluconate <=> D-Glyceraldehyde 3-phosphate + Pyruvate (R05605, EC 4.1.2.14). Catalysed by 2-dehydro-3-deoxyphosphogluconate aldolase / (4S)-4-hydroxy-2-oxoglutarate aldolase: ESA_01391.

Reaction sequence 2:
(1) D-Galacturonate <=> D-Tagaturonate (R01983, EC 5.3.1.12). Catalysed by glucuronate isomerase: ESA_03503.
(2) D-Tagaturonate => D-Altronate. D-Altronate + NAD+ <=> D-Tagaturonate + NADH + H+ (R02555, EC 1.1.1.58). Catalysed by tagaturonate reductase: ESA_01824.
(3) D-Altronate => 2-Dehydro-3-deoxy-D-gluconate. D-Altronate <=> 2-Dehydro-3-deoxy-D-gluconate + H2O (R01540, EC 4.2.1.7). Catalysed by altronate hydrolase: ESA_03502.
(4) 2-Dehydro-3-deoxy-D-gluconate <=> 2-Dehydro-3-deoxy-6-phospho-D-gluconate. Reaction R01541 (ESA_04177, ESA_04211), as in step 4 of reaction sequence 1.
(5) 2-Dehydro-3-deoxy-6-phospho-D-gluconate <=> Pyruvate + D-Glyceraldehyde 3-phosphate. Reaction R05605 (ESA_01391), as in step 5 of reaction sequence 1.

Further reactions:
* UDP-glucose <=> UDP-glucuronate. UDP-glucose + H2O + 2 NAD+ <=> UDP-glucuronate + 2 NADH + 2 H+ (R00286, EC 1.1.1.22). Catalysed by UDPglucose 6-dehydrogenase: ESA_01534.
* D-Xylulose <=> D-Xylulose 5-phosphate. ATP + D-Xylulose <=> ADP + D-Xylulose 5-phosphate (R01639, EC 2.7.1.17). Catalysed by xylulokinase: ESA_04163.
* Pectin => Pectate. Pectin + n H2O <=> n Methanol + Pectate (R02362, EC 3.1.1.11). Catalysed by pectinesterase: ESA_02576.
* D-Glucose 1-phosphate => UDP-glucose. UTP + D-Glucose 1-phosphate <=> Diphosphate + UDP-glucose (R00289, EC 2.7.7.9). Catalysed by UTP--glucose-1-phosphate uridylyltransferase: ESA_01177, ESA_01533.
* L-Xylulose <=> L-Xylulose 1-phosphate. ATP + L-Xylulose <=> ADP + L-Xylulose 1-phosphate (R01902, EC 2.7.1.5). Catalysed by rhamnulokinase: ESA_03847.
* L-Xylulose 1-phosphate <=> Glycerone phosphate + Glycolaldehyde (R01785, EC 4.1.2.19). Catalysed by rhamnulose-1-phosphate aldolase: ESA_03850.
* D-Xylose <=> D-Xylulose (R01432, EC 5.3.1.5). Catalysed by xylose isomerase: ESA_04162.
* 4-(4-Deoxy-alpha-D-gluc-4-enuronosyl)-D-galacturonate => 5-Dehydro-4-deoxy-D-glucuronate. 4-(4-Deoxy-alpha-D-gluc-4-enuronosyl)-D-galacturonate <=> 2 5-Dehydro-4-deoxy-D-glucuronate (R04382, EC 4.2.2.6). Catalysed by oligogalacturonide lyase: ESA_00449.
* 5-Dehydro-4-deoxy-D-glucuronate <=> (4S)-4,6-Dihydroxy-2,5-dioxohexanoate (R04383, EC 5.3.1.17). Catalysed by 4-deoxy-L-threo-5-hexosulose-uronate ketol-isomerase: ESA_00137.
* Digalacturonate => 4-Deoxy-L-threo-hex-4-enopyranuronate. Digalacturonate <=> 4-Deoxy-L-threo-hex-4-enopyranuronate + D-Galacturonate (R13198, EC 4.2.2.6). Catalysed by oligogalacturonide lyase: ESA_00449.
* 4-Deoxy-L-threo-hex-4-enopyranuronate <=> 5-Dehydro-4-deoxy-D-glucuronate (R13196, EC 4.2.99.25). Catalysed by unsaturated pyranuronate lyase: ESA_00460.
* 2-Dehydro-3-deoxy-D-gluconate <=> (4S)-4,6-Dihydroxy-2,5-dioxohexanoate. 2-Dehydro-3-deoxy-D-gluconate + NAD+ <=> (4S)-4,6-Dihydroxy-2,5-dioxohexanoate + NADH + H+ (R01542, EC 1.1.1.127). Catalysed by 2-dehydro-3-deoxy-D-gluconate 5-dehydrogenase: ESA_00452, ESA_02139.
* D-Ribulose 5-phosphate <=> D-Xylulose 5-phosphate (R01529, EC 5.1.3.1). Catalysed by ribulose-phosphate 3-epimerase: ESA_04356.
* D-Ribulose <=> D-Ribulose 5-phosphate. ATP + D-Ribulose <=> ADP + D-Ribulose 5-phosphate (R01526, EC 2.7.1.16). Catalysed by L-ribulokinase: ESA_03276.
* L-Arabinose <=> L-Ribulose (R01761, EC 5.3.1.4). Catalysed by L-arabinose isomerase: ESA_03277.
* L-Ribulose <=> L-Ribulose 5-phosphate. ATP + L-Ribulose <=> ADP + L-Ribulose 5-phosphate (R02439, EC 2.7.1.16). Catalysed by L-ribulokinase: ESA_03276.
* L-Ribulose 5-phosphate <=> D-Xylulose 5-phosphate (R05850, EC 5.1.3.4). Catalysed by L-ribulose-5-phosphate 4-epimerase: ESA_03278.

This pathway is Pentose and glucuronate interconversions - Cronobacter sakazakii ATCC BAA-894.
KEGG pathway esa00040
Class: Metabolism > Carbohydrate metabolism

Modules complete in this genome:
* Glucuronate degradation, glucuronate => pyruvate + glyceraldehyde-3P (M00061)
* Galacturonate degradation, bacteria, galacturonate => pyruvate + glyceraldehyde-3P (M00631)
